One subsystem of ELEG2014-04.16 (ImNotaGit/MTA), a genome-scale metabolic model of an organism or community that the file does not name: 135 reactions and 45 genes.

1. RXN909 122 c, EC 6.2.1.3
   ATP + CoA + hexanoate → diphosphate + H+ + AMP + hexanoyl-CoA  (cytosol)
   Genes: (acs-17) or (acs-2) or (acs-16) or (F47G6.2) or (acs-15) or (acs-18) or (R09E10.4) or (acs-3) or (acs-13) or (acs-14)
   Evidence: PMID 12529643
   Note: Synonyms: none
proteins: C46F4.2, F28F8.2, F37C12.7, F47G6.2, R07C3.4, R09E10.3, R09E10.4, T08B1.6, Y65B4BL.5, Y76A2B.3
citations:

2. Hexanoyl-CoA:(acceptor) 2,3-oxidoreductase, EC 1.3.3.6
   H+ + FAD + hexanoyl-CoA → FADH2 + trans-Hex-2-enoyl-CoA  (cytosol)
   Genes: (F59F4.1) or (F58F9.7) or (F25C8.1) or (F08A8.4) or (F08A8.3) or (F08A8.2) or (acox-1) or (C48B4.1)
   Note: Synonyms: none
proteins: F59F4.1, F58F9.7, F25C8.1, F08A8.4, F08A8.3, F08A8.2, MONOMER909-4062, C48B4.1
citations:

3. carnitine O-hexanoyltransferase, EC 2.3.1.137
   L-carnitine + hexanoyl-CoA ⇌ L-Hexanoylcarnitine + CoA  (cytosol)
   Genes: T20B3.1
   Note: Synonyms: none
proteins: T20B3.1
citations:

4. RXN909 98 c, EC 1.3.99.3
   H+ + FAD + hexanoyl-CoA → FADH2 + trans-Hex-2-enoyl-CoA  (cytosol)
   Genes: (K09H11.1) or (acdh-8)
   Note: Synonyms: none
proteins: K09H11.1, K05F1.3
citations:

5. cerotoyl-CoA synthase, EC 6.2.1.3
   ATP + CoA + cerotate → diphosphate + H+ + AMP + cerotoyl-CoA  (cytosol)
   Genes: (acs-20) or (acs-14) or (acs-13) or (acs-3) or (R09E10.4) or (acs-18) or (acs-15) or (acs-16) or (acs-2) or (acs-17) or (F47G6.2)
   Evidence: PMID 20111596, 12529643
   Note: Synonyms: none
proteins: F28D1.9, Y76A2B.3, Y65B4BL.5, T08B1.6, R09E10.4, R09E10.3, R07C3.4, F37C12.7, F28F8.2, C46F4.2, F47G6.2
citations:

6. RXN909 223 c, EC 2.3.1.21
   L-carnitine + cerotoyl-CoA ⇌ cerotoylcarnitine + CoA  (cytosol)
   Genes: (cpt-2) or (cpt-1)
   Note: Synonyms: none
proteins: R07H5.2, Y46G5A.17
citations:

7. cerotoyl-CoA dehydrogenase, EC 1.3.99.3
   H+ + FAD + cerotoyl-CoA → trans-hexacos-2-enoyl-CoA + FADH2  (cytosol)
   Genes: (K09H11.1) or (acdh-8)
   Note: Synonyms: none
proteins: K09H11.1, K05F1.3
citations:

8. enoyl-CoA hydratase, EC 4.2.1.17
   trans-hexacos-2-enoyl-CoA + H2O → (S)-3-hydroxyhexacosanoyl-CoA  (cytosol)
   Genes: (ech-3) or (ech-5) or (ech-7) or (T08B2.7) or (ech-1) or (ech-6)
   Note: Synonyms: none
proteins: F43H9.1, F56B3.5, Y105E8A.4, MONOMER909-4469, C29F3.1, T05G5.6
citations:

9. (S)-3-hydroxyacyl-CoA dehydrogenase, EC 1.1.1.35
   (S)-3-hydroxyhexacosanoyl-CoA + NAD+ → 3-oxohexacosanoyl-CoA + H+ + NADH  (cytosol)
   Genes: (B0272.3) or (ech-8) or (ech-9) or (F54C8.1) or (hacd-1)
   Note: Synonyms: none
proteins: B0272.3, F01G10.2, F01G10.3, F54C8.1, R09B5.6
citations:

10. acetyl-CoA acyltransferase, EC 2.3.1.16
   3-oxohexacosanoyl-CoA + CoA → tetracosanoyl-CoA + acetyl-CoA  (cytosol)
   Genes: F53A2.7
   Note: Synonyms: none
proteins: F53A2.7
citations:

11. carnitine O-acetyltransferase, EC 2.3.1.7
   L-carnitine + acetyl-CoA ⇌ CoA + O-acetylcarnitine  (cytosol)
   Genes: B0395.3
   Note: Synonyms: none
proteins: B0395.3
citations:

12. butanoyl-CoA:acetyl-CoA C-butanoyltransferase, EC 2.3.1.9
   acetyl-CoA + butyryl-CoA ⇌ CoA + ketohexanoyl-CoA  (cytosol)
   Genes: (kat-1) or (T02G5.7) or (T02G5.4) or (F53A2.7)
   Evidence: PMID 18050505, 15996007, 18522834
   Note: Synonyms: none
proteins: T02G5.8, T02G5.7, T02G5.4, F53A2.7
citations:

13. (S)-hydroxyhexanoyl-CoA:NAD+ oxidoreductase, EC 1.1.1.211
   NAD+ + 3-hydroxyhexanoyl-CoA ⇌ H+ + NADH + ketohexanoyl-CoA  (cytosol)
   Genes: (T08B2.7) or (ech-1)
   Note: Synonyms: none
proteins: MONOMER909-4469, C29F3.1
citations:

14. acyl-CoA dehydrogenase, EC 1.3.99.3
   tetracosanoyl-CoA + H+ + FAD → trans-tetracos-2-enoyl-CoA + FADH2  (cytosol)
   Genes: (K09H11.1) or (acdh-8)
   Note: Synonyms: none
proteins: K09H11.1, K05F1.3
citations:

15. enoyl-CoA hydratase, EC 4.2.1.17
   trans-tetracos-2-enoyl-CoA + H2O → 3-hydroxytetracosanoyl-CoA  (cytosol)
   Genes: (ech-3) or (ech-5) or (ech-7) or (T08B2.7) or (ech-1) or (ech-6)
   Note: Synonyms: none
proteins: F43H9.1, F56B3.5, Y105E8A.4, MONOMER909-4469, C29F3.1, T05G5.6
citations:

16. 3-hydroxyacyl-CoA dehydrogenase, EC 1.1.1.35
   3-hydroxytetracosanoyl-CoA + NAD+ → 3-oxotetracosanoyl-CoA + H+ + NADH  (cytosol)
   Genes: (B0272.3) or (ech-8) or (ech-9) or (F54C8.1) or (hacd-1)
   Note: Synonyms: none
proteins: B0272.3, F01G10.2, F01G10.3, F54C8.1, R09B5.6
citations:

17. acetyl-CoA acyltransferase, EC 2.3.1.16
   3-oxotetracosanoyl-CoA + CoA → docosanoyl-CoA + acetyl-CoA  (cytosol)
   Genes: F53A2.7
   Note: Synonyms: none
proteins: F53A2.7
citations:

18. RXN909 225 c, EC 2.3.1.21
   docosanoyl-CoA + L-carnitine ⇌ CoA + docosanoylcarnitine  (cytosol)
   Genes: (cpt-2) or (cpt-1)
   Note: Synonyms: none
proteins: R07H5.2, Y46G5A.17
citations:

19. Docosanoyl-CoA dehydrogenase, EC 1.3.99.3
   docosanoyl-CoA + H+ + FAD → trans-2-docos-enoyl-CoA + FADH2  (cytosol)
   Genes: (K09H11.1) or (acdh-8)
   Note: Synonyms: none
proteins: K09H11.1, K05F1.3
citations:

20. enoyl-CoA hydratase, EC 4.2.1.17
   H2O + trans-2-docos-enoyl-CoA → 3-hydroxydocosanoyl-CoA  (cytosol)
   Genes: (ech-3) or (ech-5) or (ech-7) or (T08B2.7) or (ech-1) or (ech-6)
   Note: Synonyms: none
proteins: F43H9.1, F56B3.5, Y105E8A.4, MONOMER909-4469, C29F3.1, T05G5.6
citations:

21. 3-hydroxyacyl-CoA dehydrogenase, EC 1.1.1.35
   3-hydroxydocosanoyl-CoA + NAD+ → H+ + NADH + 3-oxo-behenyl-CoA  (cytosol)
   Genes: (B0272.3) or (ech-8) or (ech-9) or (F54C8.1) or (hacd-1)
   Note: Synonyms: none
proteins: B0272.3, F01G10.2, F01G10.3, F54C8.1, R09B5.6
citations:

22. acetyl-CoA acyltransferase, EC 2.3.1.16
   CoA + 3-oxo-behenyl-CoA → acetyl-CoA + arachidoyl-CoA  (cytosol)
   Genes: F53A2.7
   Note: Synonyms: none
proteins: F53A2.7
citations:

23. RXN909 170 c, EC 1.3.99.3
   H+ + FAD + arachidoyl-CoA → trans-eicos-2-enoyl-CoA + FADH2  (cytosol)
   Genes: (K09H11.1) or (acdh-8)
   Note: Synonyms: none
proteins: K09H11.1, K05F1.3
citations:

24. enoyl-CoA hydratase, EC 4.2.1.17
   trans-eicos-2-enoyl-CoA + H2O → 3-hydroxyicosanoyl-CoA  (cytosol)
   Genes: (T08B2.7) or (ech-6) or (ech-7) or (ech-5) or (ech-3) or (ech-1)
   Note: Synonyms: none
proteins: MONOMER909-4469, T05G5.6, Y105E8A.4, F56B3.5, F43H9.1, C29F3.1
citations:

25. 3-hydroxyacyl-CoA dehydrogenase, EC 1.1.1.35
   3-hydroxyicosanoyl-CoA + NAD+ → 3-oxoicosanoyl-CoA + H+ + NADH  (cytosol)
   Genes: (hacd-1) or (B0272.3) or (F54C8.1) or (ech-9) or (ech-8)
   Note: Synonyms: none
proteins: R09B5.6, B0272.3, F54C8.1, F01G10.3, F01G10.2
citations:

26. acetyl-CoA acyltransferase, EC 2.3.1.16
   3-oxoicosanoyl-CoA + CoA → acetyl-CoA + stearoyl-CoA  (cytosol)
   Genes: F53A2.7
   Note: Synonyms: none
proteins: F53A2.7
citations:

27. Stearoyl-CoA Carnitine transferase, EC 2.3.1.21
   L-carnitine + stearoyl-CoA → octadecanoylcarnitine + CoA  (cytosol)
   Genes: (cpt-2) or (cpt-1)
   Note: Synonyms: none
proteins: R07H5.2, Y46G5A.17
citations:

28. steroyl-CoA oxidase, EC 1.3.3.6
   H+ + FAD + stearoyl-CoA → FADH2 + trans-2,3-stearoyl-CoA  (cytosol)
   Genes: (C48B4.1) or (F08A8.2) or (F08A8.3) or (F08A8.4) or (F25C8.1) or (F58F9.7) or (F59F4.1) or (acox-1)
   Note: Synonyms: none
proteins: C48B4.1, F08A8.2, F08A8.3, F08A8.4, F25C8.1, F58F9.7, F59F4.1, MONOMER909-4062
citations:

29. (S)-3-Hydroxyoctadecanoyl-CoA hydro-lyase, EC 4.2.1.17
   H2O + trans-2,3-stearoyl-CoA → (S)-3-hydroxy-stearoyl-CoA  (cytosol)
   Genes: (ech-6) or (ech-3) or (ech-5) or (ech-7) or (T08B2.7) or (ech-1)
   Note: Synonyms: none
proteins: T05G5.6, F43H9.1, F56B3.5, Y105E8A.4, MONOMER909-4469, C29F3.1
citations:

30. (S)-3-Hydroxyoctadecanoyl-CoA:NAD+ oxidoreductase, EC 1.1.1.35
   NAD+ + (S)-3-hydroxy-stearoyl-CoA → H+ + NADH + 3-oxo-stearoyl-CoA  (cytosol)
   Genes: (B0272.3) or (ech-8) or (ech-9) or (F54C8.1) or (hacd-1)
   Note: Synonyms: none
proteins: B0272.3, F01G10.2, F01G10.3, F54C8.1, R09B5.6
citations:

31. palmitoyl-CoA:acetylCoA C-palmitoyltransferase, EC 2.3.1.16
   CoA + 3-oxo-stearoyl-CoA → acetyl-CoA + palmitoyl-CoA  (cytosol)
   Genes: F53A2.7
   Note: Synonyms: none
proteins: F53A2.7
citations:

32. Palmitoyl-CoA:oxygen 2-oxidoreductase, EC 1.3.99.3
   H+ + FAD + palmitoyl-CoA ⇌ FADH2 + trans-hexadec-2-enoyl-CoA  (cytosol)
   Genes: (K09H11.1) or (acdh-8)
   Note: Synonyms: none
proteins: K09H11.1, K05F1.3
citations:

33. Palmitoyl-CoA:oxygen 2-oxidoreductase, EC 1.3.3.6
   FADH2 + trans-hexadec-2-enoyl-CoA ⇌ H+ + FAD + palmitoyl-CoA  (cytosol)
   Genes: (F59F4.1) or (F58F9.7) or (F25C8.1) or (F08A8.4) or (F08A8.3) or (F08A8.2) or (acox-1) or (C48B4.1)
   Note: Synonyms: none
proteins: F59F4.1, F58F9.7, F25C8.1, F08A8.4, F08A8.3, F08A8.2, MONOMER909-4062, C48B4.1
citations:

34. Palmitoyl-CoA:L-carnitine O-palmitoyltransferase, EC 2.3.1.21
   L-carnitine + palmitoyl-CoA ⇌ L-Palmitoylcarnitine + CoA  (cytosol)
   Genes: (cpt-2) or (cpt-1)
   Note: Synonyms: none
proteins: R07H5.2, Y46G5A.17
citations:

35. (S)-3-Hydroxyoctadecanoyl-CoA:NAD+ oxidoreductase, EC 1.1.1.211
   NAD+ + (S)-3-hydroxy-stearoyl-CoA → H+ + NADH + 3-oxo-stearoyl-CoA  (cytosol)
   Genes: (ech-1) or (T08B2.7)
   Note: Synonyms: none
proteins: C29F3.1, MONOMER909-4469
citations:

36. stearoyl-CoA oxidase, EC 1.3.99.3
   H+ + FAD + stearoyl-CoA → FADH2 + trans-2,3-stearoyl-CoA  (cytosol)
   Genes: (K09H11.1) or (acdh-8)
   Note: Synonyms: none
proteins: K09H11.1, K05F1.3
citations:

37. RXN909 226 c, EC 2.3.1.21
   L-carnitine + arachidoyl-CoA ⇌ CoA + arachidoylcarnitine  (cytosol)
   Genes: (cpt-2) or (cpt-1)
   Note: Synonyms: none
proteins: R07H5.2, Y46G5A.17
citations:

38. RXN909 224 c, EC 2.3.1.21
   tetracosanoyl-CoA + L-carnitine ⇌ CoA + tetracosanoylcarnitine  (cytosol)
   Genes: (cpt-2) or (cpt-1)
   Note: Synonyms: none
proteins: R07H5.2, Y46G5A.17
citations:

39. RXN909 122 m, EC 6.2.1.3
   ATP + CoA + hexanoate → diphosphate + H+ + AMP + hexanoyl-CoA  (mitochondrion)
   Genes: (acs-2) or (acs-15) or (acs-18) or (R09E10.4)
   Evidence: PMID 12529643
   Note: Synonyms: none
proteins: F28F8.2, R07C3.4, R09E10.3, R09E10.4
citations:

40. Hexanoyl-CoA:(acceptor) 2,3-oxidoreductase, EC 1.3.3.6
   H+ + FAD + hexanoyl-CoA → FADH2 + trans-Hex-2-enoyl-CoA  (mitochondrion)
   Genes: (F08A8.4) or (acox-1)
   Note: Synonyms: none
proteins: F08A8.4, MONOMER909-4062
citations:

41. carnitine O-hexanoyltransferase, EC 2.3.1.137
   L-carnitine + hexanoyl-CoA ⇌ L-Hexanoylcarnitine + CoA  (mitochondrion)
   Genes: T20B3.1
   Note: Synonyms: none
proteins: T20B3.1
citations:

42. RXN909 98 m, EC 1.3.99.3
   H+ + FAD + hexanoyl-CoA → FADH2 + trans-Hex-2-enoyl-CoA  (mitochondrion)
   Genes: (acdh-3) or (acdh-7) or (acdh-10) or (acdh-8)
   Note: Synonyms: none
proteins: K06A5.6, T25G12.5, T08G2.3, K05F1.3
citations:

43. cerotoyl-CoA synthase, EC 6.2.1.3
   ATP + CoA + cerotate → diphosphate + H+ + AMP + cerotoyl-CoA  (mitochondrion)
   Genes: (acs-20) or (R09E10.4) or (acs-18) or (acs-15) or (acs-2)
   Evidence: PMID 20111596, 12529643
   Note: Synonyms: none
proteins: F28D1.9, R09E10.4, R09E10.3, R07C3.4, F28F8.2
citations:

44. RXN909 223 m, EC 2.3.1.21
   L-carnitine + cerotoyl-CoA ⇌ cerotoylcarnitine + CoA  (mitochondrion)
   Genes: cpt-1
   Note: Synonyms: none
proteins: Y46G5A.17
citations:

45. cerotoyl-CoA dehydrogenase, EC 1.3.99.3
   H+ + FAD + cerotoyl-CoA → trans-hexacos-2-enoyl-CoA + FADH2  (mitochondrion)
   Genes: (acdh-7) or (acdh-8) or (acdh-10)
   Note: Synonyms: none
proteins: T25G12.5, K05F1.3, T08G2.3
citations:

46. enoyl-CoA hydratase, EC 4.2.1.17
   trans-hexacos-2-enoyl-CoA + H2O → (S)-3-hydroxyhexacosanoyl-CoA  (mitochondrion)
   Genes: (ech-3) or (ech-5) or (ech-7) or (ech-1) or (ech-6)
   Note: Synonyms: none
proteins: F43H9.1, F56B3.5, Y105E8A.4, C29F3.1, T05G5.6
citations:

47. (S)-3-hydroxyacyl-CoA dehydrogenase, EC 1.1.1.35
   (S)-3-hydroxyhexacosanoyl-CoA + NAD+ → 3-oxohexacosanoyl-CoA + H+ + NADH  (mitochondrion)
   Genes: (B0272.3) or (ech-9) or (F54C8.1)
   Note: Synonyms: none
proteins: B0272.3, F01G10.3, F54C8.1
citations:

48. acetyl-CoA acyltransferase, EC 2.3.1.16
   3-oxohexacosanoyl-CoA + CoA → tetracosanoyl-CoA + acetyl-CoA  (mitochondrion)
   Genes: (B0303.3) or (F53A2.7)
   Note: Synonyms: none
proteins: B0303.3, F53A2.7
citations:

49. carnitine O-acetyltransferase, EC 2.3.1.7
   L-carnitine + acetyl-CoA ⇌ CoA + O-acetylcarnitine  (mitochondrion)
   Genes: B0395.3
   Note: Synonyms: none
proteins: B0395.3
citations:

50. butanoyl-CoA:acetyl-CoA C-butanoyltransferase, EC 2.3.1.9
   acetyl-CoA + butyryl-CoA ⇌ CoA + ketohexanoyl-CoA  (mitochondrion)
   Genes: (kat-1) or (F53A2.7)
   Evidence: PMID 18050505, 15996007, 18522834
   Note: Synonyms: none
proteins: T02G5.8, F53A2.7
citations:

51. (S)-hydroxyhexanoyl-CoA:NAD+ oxidoreductase, EC 1.1.1.211
   NAD+ + 3-hydroxyhexanoyl-CoA ⇌ H+ + NADH + ketohexanoyl-CoA  (mitochondrion)
   Genes: ech-1
   Note: Synonyms: none
proteins: C29F3.1
citations:

52. RXN909 224 m, EC 2.3.1.21
   tetracosanoyl-CoA + L-carnitine ⇌ CoA + tetracosanoylcarnitine  (mitochondrion)
   Genes: cpt-1
   Note: Synonyms: none
proteins: Y46G5A.17
citations:

53. acyl-CoA dehydrogenase, EC 1.3.99.3
   tetracosanoyl-CoA + H+ + FAD → trans-tetracos-2-enoyl-CoA + FADH2  (mitochondrion)
   Genes: (acdh-7) or (acdh-8) or (acdh-10)
   Note: Synonyms: none
proteins: T25G12.5, K05F1.3, T08G2.3
citations:

54. enoyl-CoA hydratase, EC 4.2.1.17
   trans-tetracos-2-enoyl-CoA + H2O → 3-hydroxytetracosanoyl-CoA  (mitochondrion)
   Genes: (ech-3) or (ech-5) or (ech-7) or (ech-1) or (ech-6)
   Note: Synonyms: none
proteins: F43H9.1, F56B3.5, Y105E8A.4, C29F3.1, T05G5.6
citations:

55. 3-hydroxyacyl-CoA dehydrogenase, EC 1.1.1.35
   3-hydroxytetracosanoyl-CoA + NAD+ → 3-oxotetracosanoyl-CoA + H+ + NADH  (mitochondrion)
   Genes: (B0272.3) or (ech-9) or (F54C8.1)
   Note: Synonyms: none
proteins: B0272.3, F01G10.3, F54C8.1
citations:

56. acetyl-CoA acyltransferase, EC 2.3.1.16
   3-oxotetracosanoyl-CoA + CoA → docosanoyl-CoA + acetyl-CoA  (mitochondrion)
   Genes: (B0303.3) or (F53A2.7)
   Note: Synonyms: none
proteins: B0303.3, F53A2.7
citations:

57. RXN909 225 m, EC 2.3.1.21
   docosanoyl-CoA + L-carnitine ⇌ CoA + docosanoylcarnitine  (mitochondrion)
   Genes: cpt-1
   Note: Synonyms: none
proteins: Y46G5A.17
citations:

58. Docosanoyl-CoA dehydrogenase, EC 1.3.99.3
   docosanoyl-CoA + H+ + FAD → trans-2-docos-enoyl-CoA + FADH2  (mitochondrion)
   Genes: (acdh-7) or (acdh-8) or (acdh-10)
   Note: Synonyms: none
proteins: T25G12.5, K05F1.3, T08G2.3
citations:

59. enoyl-CoA hydratase, EC 4.2.1.17
   H2O + trans-2-docos-enoyl-CoA → 3-hydroxydocosanoyl-CoA  (mitochondrion)
   Genes: (ech-3) or (ech-5) or (ech-7) or (ech-1) or (ech-6)
   Note: Synonyms: none
proteins: F43H9.1, F56B3.5, Y105E8A.4, C29F3.1, T05G5.6
citations:

60. 3-hydroxyacyl-CoA dehydrogenase, EC 1.1.1.35
   3-hydroxydocosanoyl-CoA + NAD+ → H+ + NADH + 3-oxo-behenyl-CoA  (mitochondrion)
   Genes: (B0272.3) or (ech-9) or (F54C8.1)
   Note: Synonyms: none
proteins: B0272.3, F01G10.3, F54C8.1
citations:

61. acetyl-CoA acyltransferase, EC 2.3.1.16
   CoA + 3-oxo-behenyl-CoA → acetyl-CoA + arachidoyl-CoA  (mitochondrion)
   Genes: (B0303.3) or (F53A2.7)
   Note: Synonyms: none
proteins: B0303.3, F53A2.7
citations:

62. RXN909 170 m, EC 1.3.99.3
   H+ + FAD + arachidoyl-CoA → trans-eicos-2-enoyl-CoA + FADH2  (mitochondrion)
   Genes: (acdh-7) or (acdh-8) or (acdh-10)
   Note: Synonyms: none
proteins: T25G12.5, K05F1.3, T08G2.3
citations:

63. enoyl-CoA hydratase, EC 4.2.1.17
   trans-eicos-2-enoyl-CoA + H2O → 3-hydroxyicosanoyl-CoA  (mitochondrion)
   Genes: (ech-6) or (ech-7) or (ech-5) or (ech-3) or (ech-1)
   Note: Synonyms: none
proteins: T05G5.6, Y105E8A.4, F56B3.5, F43H9.1, C29F3.1
citations:

64. 3-hydroxyacyl-CoA dehydrogenase, EC 1.1.1.35
   3-hydroxyicosanoyl-CoA + NAD+ → 3-oxoicosanoyl-CoA + H+ + NADH  (mitochondrion)
   Genes: (B0272.3) or (F54C8.1) or (ech-9)
   Note: Synonyms: none
proteins: B0272.3, F54C8.1, F01G10.3
citations:

65. acetyl-CoA acyltransferase, EC 2.3.1.16
   3-oxoicosanoyl-CoA + CoA → acetyl-CoA + stearoyl-CoA  (mitochondrion)
   Genes: (B0303.3) or (F53A2.7)
   Note: Synonyms: none
proteins: B0303.3, F53A2.7
citations:

66. Stearoyl-CoA Carnitine transferase, EC 2.3.1.21
   L-carnitine + stearoyl-CoA → octadecanoylcarnitine + CoA  (mitochondrion)
   Genes: cpt-1
   Note: Synonyms: none
proteins: Y46G5A.17
citations:

67. steroyl-CoA oxidase, EC 1.3.3.6
   H+ + FAD + stearoyl-CoA → FADH2 + trans-2,3-stearoyl-CoA  (mitochondrion)
   Genes: (F08A8.4) or (acox-1)
   Note: Synonyms: none
proteins: F08A8.4, MONOMER909-4062
citations:

68. (S)-3-Hydroxyoctadecanoyl-CoA hydro-lyase, EC 4.2.1.17
   H2O + trans-2,3-stearoyl-CoA → (S)-3-hydroxy-stearoyl-CoA  (mitochondrion)
   Genes: (ech-6) or (ech-3) or (ech-5) or (ech-7) or (ech-1)
   Note: Synonyms: none
proteins: T05G5.6, F43H9.1, F56B3.5, Y105E8A.4, C29F3.1
citations:

69. (S)-3-Hydroxyoctadecanoyl-CoA:NAD+ oxidoreductase, EC 1.1.1.35
   NAD+ + (S)-3-hydroxy-stearoyl-CoA → H+ + NADH + 3-oxo-stearoyl-CoA  (mitochondrion)
   Genes: (B0272.3) or (ech-9) or (F54C8.1)
   Note: Synonyms: none
proteins: B0272.3, F01G10.3, F54C8.1
citations:

70. palmitoyl-CoA:acetylCoA C-palmitoyltransferase, EC 2.3.1.16
   CoA + 3-oxo-stearoyl-CoA → acetyl-CoA + palmitoyl-CoA  (mitochondrion)
   Genes: (B0303.3) or (F53A2.7)
   Note: Synonyms: none
proteins: B0303.3, F53A2.7
citations:

71. Palmitoyl-CoA:oxygen 2-oxidoreductase, EC 1.3.99.3
   H+ + FAD + palmitoyl-CoA ⇌ FADH2 + trans-hexadec-2-enoyl-CoA  (mitochondrion)
   Genes: (acdh-7) or (acdh-10) or (acdh-8)
   Note: Synonyms: none
proteins: T25G12.5, T08G2.3, K05F1.3
citations:

72. Palmitoyl-CoA:oxygen 2-oxidoreductase, EC 1.3.3.6
   FADH2 + trans-hexadec-2-enoyl-CoA ⇌ H+ + FAD + palmitoyl-CoA  (mitochondrion)
   Genes: (F08A8.4) or (acox-1)
   Note: Synonyms: none
proteins: F08A8.4, MONOMER909-4062
citations:

73. Palmitoyl-CoA:L-carnitine O-palmitoyltransferase, EC 2.3.1.21
   L-carnitine + palmitoyl-CoA ⇌ L-Palmitoylcarnitine + CoA  (mitochondrion)
   Genes: cpt-1
   Note: Synonyms: none
proteins: Y46G5A.17
citations:

74. (S)-3-Hydroxyoctadecanoyl-CoA:NAD+ oxidoreductase, EC 1.1.1.211
   NAD+ + (S)-3-hydroxy-stearoyl-CoA → H+ + NADH + 3-oxo-stearoyl-CoA  (mitochondrion)
   Genes: ech-1
   Note: Synonyms: none
proteins: C29F3.1
citations:

75. stearoyl-CoA oxidase, EC 1.3.99.3
   H+ + FAD + stearoyl-CoA → FADH2 + trans-2,3-stearoyl-CoA  (mitochondrion)
   Genes: (acdh-10) or (acdh-8) or (acdh-7)
   Note: Synonyms: none
proteins: T08G2.3, K05F1.3, T25G12.5
citations:

76. RXN909 226 m, EC 2.3.1.21
   L-carnitine + arachidoyl-CoA ⇌ CoA + arachidoylcarnitine  (mitochondrion)
   Genes: cpt-1
   Note: Synonyms: none
proteins: Y46G5A.17
citations:

77. arachidoyl-CoA synthase, EC 6.2.1.3
   ATP + CoA + arachidate → diphosphate + H+ + AMP + arachidoyl-CoA  (cytosol)
   Genes: (acs-13) or (acs-14) or (acs-3) or (R09E10.4) or (acs-18) or (acs-15) or (acs-16) or (acs-2) or (acs-17) or (F47G6.2)
   Evidence: PMID 12529643
   Note: Synonyms: none
proteins: Y65B4BL.5, Y76A2B.3, T08B1.6, R09E10.4, R09E10.3, R07C3.4, F37C12.7, F28F8.2, C46F4.2, F47G6.2
citations:

78. arachidoyl-CoA synthase, EC 6.2.1.3
   ATP + CoA + arachidate → diphosphate + H+ + AMP + arachidoyl-CoA  (mitochondrion)
   Genes: (R09E10.4) or (acs-18) or (acs-15) or (acs-2)
   Evidence: PMID 12529643
   Note: Synonyms: none
proteins: R09E10.4, R09E10.3, R07C3.4, F28F8.2
citations:

79. caprate:CoA-ligase, EC 6.2.1.3
   ATP + CoA + caprate → diphosphate + H+ + AMP + decanoyl-CoA  (mitochondrion)
   Genes: (acs-2) or (acs-15) or (acs-18) or (R09E10.4)
   Evidence: PMID 12529643
   Note: Synonyms: none
proteins: F28F8.2, R07C3.4, R09E10.3, R09E10.4
citations:

80. Decanoyl-CoA:(acceptor) 2,3-oxidoreductase, EC 1.3.99.3
   H+ + FAD + decanoyl-CoA → FADH2 + trans-Dec-2-enoyl-CoA  (mitochondrion)
   Genes: (acdh-7) or (acdh-10) or (acdh-8)
   Note: Synonyms: none
proteins: T25G12.5, T08G2.3, K05F1.3
citations:

81. Decanoyl-CoA:(acceptor) 2,3-oxidoreductase, EC 1.3.3.6
   H+ + FAD + decanoyl-CoA → FADH2 + trans-Dec-2-enoyl-CoA  (mitochondrion)
   Genes: (F08A8.4) or (acox-1)
   Note: Synonyms: none
proteins: F08A8.4, MONOMER909-4062
citations:

82. decanoyl CoA carnitine transferase, EC 2.3.1.21
   L-carnitine + decanoyl-CoA ⇌ decanoylcarnitine + CoA  (mitochondrion)
   Genes: cpt-1
   Note: Synonyms: none
proteins: Y46G5A.17
citations:

83. caprate:CoA-ligase, EC 6.2.1.3
   ATP + CoA + caprate → diphosphate + H+ + AMP + decanoyl-CoA  (cytosol)
   Genes: (acs-17) or (acs-2) or (acs-16) or (F47G6.2) or (acs-15) or (acs-18) or (R09E10.4) or (acs-3) or (acs-13) or (acs-14)
   Evidence: PMID 12529643
   Note: Synonyms: none
proteins: C46F4.2, F28F8.2, F37C12.7, F47G6.2, R07C3.4, R09E10.3, R09E10.4, T08B1.6, Y65B4BL.5, Y76A2B.3
citations:

84. Decanoyl-CoA:(acceptor) 2,3-oxidoreductase, EC 1.3.99.3
   H+ + FAD + decanoyl-CoA → FADH2 + trans-Dec-2-enoyl-CoA  (cytosol)
   Genes: (K09H11.1) or (acdh-8)
   Note: Synonyms: none
proteins: K09H11.1, K05F1.3
citations:

85. Decanoyl-CoA:(acceptor) 2,3-oxidoreductase, EC 1.3.3.6
   H+ + FAD + decanoyl-CoA → FADH2 + trans-Dec-2-enoyl-CoA  (cytosol)
   Genes: (F59F4.1) or (F58F9.7) or (F25C8.1) or (F08A8.4) or (F08A8.3) or (F08A8.2) or (acox-1) or (C48B4.1)
   Note: Synonyms: none
proteins: F59F4.1, F58F9.7, F25C8.1, F08A8.4, F08A8.3, F08A8.2, MONOMER909-4062, C48B4.1
citations:

86. decanoyl CoA carnitine transferase, EC 2.3.1.21
   L-carnitine + decanoyl-CoA ⇌ decanoylcarnitine + CoA  (cytosol)
   Genes: (cpt-2) or (cpt-1)
   Note: Synonyms: none
proteins: R07H5.2, Y46G5A.17
citations:

87. RXN909 95 m, EC 1.1.1.211
   NAD+ + (S)-3-hydroxyoctanoyl-CoA ⇌ H+ + NADH + 3-oxooctanoyl-CoA  (mitochondrion)
   Genes: ech-1
   Note: Synonyms: none
proteins: C29F3.1
citations:

88. RXN909 95 c, EC 1.1.1.211
   NAD+ + (S)-3-hydroxyoctanoyl-CoA ⇌ H+ + NADH + 3-oxooctanoyl-CoA  (cytosol)
   Genes: (T08B2.7) or (ech-1)
   Note: Synonyms: none
proteins: MONOMER909-4469, C29F3.1
citations:

89. laurate:CoA-ligase, EC 6.2.1.3
   ATP + CoA + laurate → diphosphate + H+ + AMP + lauroyl-CoA  (cytosol)
   Genes: (acs-17) or (acs-2) or (acs-16) or (F47G6.2) or (acs-15) or (acs-18) or (R09E10.4) or (acs-3) or (acs-13) or (acs-14)
   Evidence: PMID 12529643
   Note: Synonyms: none
proteins: C46F4.2, F28F8.2, F37C12.7, F47G6.2, R07C3.4, R09E10.3, R09E10.4, T08B1.6, Y65B4BL.5, Y76A2B.3
citations:

90. RXN909 133 c, EC 2.3.1.21
   L-carnitine + lauroyl-CoA ⇌ lauroylcarnitine + CoA  (cytosol)
   Genes: (cpt-2) or (cpt-1)
   Note: Synonyms: none
proteins: R07H5.2, Y46G5A.17
citations:

91. RXN909 82 c, EC 1.3.99.3
   H+ + FAD + lauroyl-CoA → FADH2 + 2-trans-dodecenoyl-CoA  (cytosol)
   Genes: (K09H11.1) or (acdh-8)
   Note: Synonyms: none
proteins: K09H11.1, K05F1.3
citations:

92. Lauroyl-CoA:(acceptor) 2,3-oxidoreductase, EC 1.3.3.6
   H+ + FAD + lauroyl-CoA → FADH2 + 2-trans-dodecenoyl-CoA  (cytosol)
   Genes: (F59F4.1) or (F58F9.7) or (F25C8.1) or (F08A8.4) or (F08A8.3) or (F08A8.2) or (acox-1) or (C48B4.1)
   Note: Synonyms: none
proteins: F59F4.1, F58F9.7, F25C8.1, F08A8.4, F08A8.3, F08A8.2, MONOMER909-4062, C48B4.1
citations:

93. laurate:CoA-ligase, EC 6.2.1.3
   ATP + CoA + laurate → diphosphate + H+ + AMP + lauroyl-CoA  (mitochondrion)
   Genes: (acs-2) or (acs-15) or (acs-18) or (R09E10.4)
   Evidence: PMID 12529643
   Note: Synonyms: none
proteins: F28F8.2, R07C3.4, R09E10.3, R09E10.4
citations:

94. RXN909 133 m, EC 2.3.1.21
   L-carnitine + lauroyl-CoA ⇌ lauroylcarnitine + CoA  (mitochondrion)
   Genes: cpt-1
   Note: Synonyms: none
proteins: Y46G5A.17
citations:

95. RXN909 82 m, EC 1.3.99.3
   H+ + FAD + lauroyl-CoA → FADH2 + 2-trans-dodecenoyl-CoA  (mitochondrion)
   Genes: (acdh-7) or (acdh-10) or (acdh-8)
   Note: Synonyms: none
proteins: T25G12.5, T08G2.3, K05F1.3
citations:

96. Lauroyl-CoA:(acceptor) 2,3-oxidoreductase, EC 1.3.3.6
   H+ + FAD + lauroyl-CoA → FADH2 + 2-trans-dodecenoyl-CoA  (mitochondrion)
   Genes: (F08A8.4) or (acox-1)
   Note: Synonyms: none
proteins: F08A8.4, MONOMER909-4062
citations:

97. (S)-hydroxydecanoyl-CoA:NAD+ oxidoreductase, EC 1.1.1.211
   NAD+ + (S)-3-hydroxydecanoyl-CoA ⇌ H+ + NADH + 3-oxodecanoyl-CoA  (cytosol)
   Genes: (T08B2.7) or (ech-1)
   Note: Synonyms: none
proteins: MONOMER909-4469, C29F3.1
citations:

98. (S)-hydroxydecanoyl-CoA:NAD+ oxidoreductase, EC 1.1.1.211
   NAD+ + (S)-3-hydroxydecanoyl-CoA ⇌ H+ + NADH + 3-oxodecanoyl-CoA  (mitochondrion)
   Genes: ech-1
   Note: Synonyms: none
proteins: C29F3.1
citations:

99. stearoyl-CoA synthase, EC 6.2.1.3
   ATP + CoA + stearate → diphosphate + H+ + AMP + stearoyl-CoA  (mitochondrion)
   Genes: (acs-2) or (acs-15) or (acs-18) or (R09E10.4)
   Evidence: PMID 12529643
   Note: Synonyms: none
proteins: F28F8.2, R07C3.4, R09E10.3, R09E10.4
citations:

100. stearoyl-CoA synthase, EC 6.2.1.3
   ATP + CoA + stearate → diphosphate + H+ + AMP + stearoyl-CoA  (cytosol)
   Genes: (F47G6.2) or (acs-17) or (acs-2) or (acs-16) or (acs-15) or (acs-18) or (R09E10.4) or (acs-3) or (acs-13) or (acs-14)
   Evidence: PMID 12529643
   Note: Synonyms: none
proteins: F47G6.2, C46F4.2, F28F8.2, F37C12.7, R07C3.4, R09E10.3, R09E10.4, T08B1.6, Y65B4BL.5, Y76A2B.3
citations:

101. (S)-3-Hydroxyhexadecanoyl-CoA:NAD+ oxidoreductase, EC 1.1.1.35
   NAD+ + (S)-3-Hydroxyhexadecanoyl-CoA ⇌ H+ + NADH + 3-oxo-palmitoyl-CoA  (cytosol)
   Genes: (hacd-1) or (F54C8.1) or (ech-9) or (ech-8) or (B0272.3)
   Note: Synonyms: none
proteins: R09B5.6, F54C8.1, F01G10.3, F01G10.2, B0272.3
citations:

102. (S)-3-Hydroxyhexadecanoyl-CoA:NAD+ oxidoreductase, EC 1.1.1.35
   NAD+ + (S)-3-Hydroxyhexadecanoyl-CoA ⇌ H+ + NADH + 3-oxo-palmitoyl-CoA  (mitochondrion)
   Genes: (F54C8.1) or (ech-9) or (B0272.3)
   Note: Synonyms: none
proteins: F54C8.1, F01G10.3, B0272.3
citations:

103. butyrate:CoA-ligase, EC 6.2.1.3
   ATP + CoA + butyrate → diphosphate + H+ + AMP + butyryl-CoA  (cytosol)
   Genes: (acs-17) or (acs-2) or (acs-16) or (F47G6.2) or (acs-15) or (acs-18) or (R09E10.4) or (acs-3) or (acs-13) or (acs-14)
   Evidence: PMID 12529643
   Note: Synonyms: none
proteins: C46F4.2, F28F8.2, F37C12.7, F47G6.2, R07C3.4, R09E10.3, R09E10.4, T08B1.6, Y65B4BL.5, Y76A2B.3
citations:

104. Butanoyl-CoA:oxygen 2-oxidoreductase, EC 1.3.99.3
   H+ + FAD + butyryl-CoA → FADH2 + crotonyl-CoA  (cytosol)
   Genes: (K09H11.1) or (acdh-8)
   Note: Synonyms: none
proteins: K09H11.1, K05F1.3
citations:

105. carnitine butyryl coenzyme A transferase, EC 2.3.1.7
   L-carnitine + butyryl-CoA ⇌ O-Butanoylcarnitine + CoA  (cytosol)
   Genes: B0395.3
   Note: Synonyms: none
proteins: B0395.3
citations:

106. Butanoyl-CoA:oxygen 2-oxidoreductase, EC 1.3.3.6
   H+ + FAD + butyryl-CoA → FADH2 + crotonyl-CoA  (cytosol)
   Genes: (F59F4.1) or (F58F9.7) or (F25C8.1) or (F08A8.4) or (F08A8.3) or (F08A8.2) or (acox-1) or (C48B4.1)
   Note: Synonyms: none
proteins: F59F4.1, F58F9.7, F25C8.1, F08A8.4, F08A8.3, F08A8.2, MONOMER909-4062, C48B4.1
citations:

107. butyrate:CoA-ligase, EC 6.2.1.3
   ATP + CoA + butyrate → diphosphate + H+ + AMP + butyryl-CoA  (mitochondrion)
   Genes: (acs-2) or (acs-15) or (acs-18) or (R09E10.4)
   Evidence: PMID 12529643
   Note: Synonyms: none
proteins: F28F8.2, R07C3.4, R09E10.3, R09E10.4
citations:

108. Butanoyl-CoA:oxygen 2-oxidoreductase, EC 1.3.99.3
   H+ + FAD + butyryl-CoA → FADH2 + crotonyl-CoA  (mitochondrion)
   Genes: (acdh-3) or (acdh-7) or (acdh-10) or (acdh-8)
   Note: Synonyms: none
proteins: K06A5.6, T25G12.5, T08G2.3, K05F1.3
citations:

109. carnitine butyryl coenzyme A transferase, EC 2.3.1.7
   L-carnitine + butyryl-CoA ⇌ O-Butanoylcarnitine + CoA  (mitochondrion)
   Genes: B0395.3
   Note: Synonyms: none
proteins: B0395.3
citations:

110. Butanoyl-CoA:oxygen 2-oxidoreductase, EC 1.3.3.6
   H+ + FAD + butyryl-CoA → FADH2 + crotonyl-CoA  (mitochondrion)
   Genes: (F08A8.4) or (acox-1)
   Note: Synonyms: none
proteins: F08A8.4, MONOMER909-4062
citations:

111. octanoate:CoA-ligase, EC 6.2.1.3
   ATP + CoA + octanoate → diphosphate + H+ + AMP + octanoyl-CoA  (mitochondrion)
   Genes: (acs-2) or (acs-15) or (acs-18) or (R09E10.4)
   Evidence: PMID 12529643
   Note: Synonyms: none
proteins: F28F8.2, R07C3.4, R09E10.3, R09E10.4
citations:

112. carnitine ocanoyl CoA transferase, EC 2.3.1.21
   L-carnitine + octanoyl-CoA → L-octanoylcarnitine + CoA  (mitochondrion)
   Genes: cpt-1
   Note: Synonyms: none
proteins: Y46G5A.17
citations:

113. carnitine O-octanoyltransferase, EC 2.3.1.137
   L-carnitine + octanoyl-CoA ⇌ L-octanoylcarnitine + CoA  (mitochondrion)
   Genes: T20B3.1
   Note: Synonyms: none
proteins: T20B3.1
citations:

114. Octanoyl-CoA:oxygen 2-oxidoreductase, EC 1.3.3.6
   H+ + FAD + octanoyl-CoA → FADH2 + trans-Oct-2-enoyl-CoA  (mitochondrion)
   Genes: (F08A8.4) or (acox-1)
   Note: Synonyms: none
proteins: F08A8.4, MONOMER909-4062
citations:

115. Octanoyl-CoA:oxygen 2-oxidoreductase, EC 1.3.99.3
   H+ + FAD + octanoyl-CoA → FADH2 + trans-Oct-2-enoyl-CoA  (mitochondrion)
   Genes: (acdh-7) or (acdh-10) or (acdh-8)
   Note: Synonyms: none
proteins: T25G12.5, T08G2.3, K05F1.3
citations:

116. octanoate:CoA-ligase, EC 6.2.1.3
   ATP + CoA + octanoate → diphosphate + H+ + AMP + octanoyl-CoA  (cytosol)
   Genes: (acs-17) or (acs-2) or (acs-16) or (F47G6.2) or (acs-15) or (acs-18) or (R09E10.4) or (acs-3) or (acs-13) or (acs-14)
   Evidence: PMID 12529643
   Note: Synonyms: none
proteins: C46F4.2, F28F8.2, F37C12.7, F47G6.2, R07C3.4, R09E10.3, R09E10.4, T08B1.6, Y65B4BL.5, Y76A2B.3
citations:

117. carnitine ocanoyl CoA transferase, EC 2.3.1.21
   L-carnitine + octanoyl-CoA → L-octanoylcarnitine + CoA  (cytosol)
   Genes: (cpt-2) or (cpt-1)
   Note: Synonyms: none
proteins: R07H5.2, Y46G5A.17
citations:

118. carnitine O-octanoyltransferase, EC 2.3.1.137
   L-carnitine + octanoyl-CoA ⇌ L-octanoylcarnitine + CoA  (cytosol)
   Genes: T20B3.1
   Note: Synonyms: none
proteins: T20B3.1
citations:

119. Octanoyl-CoA:oxygen 2-oxidoreductase, EC 1.3.3.6
   H+ + FAD + octanoyl-CoA → FADH2 + trans-Oct-2-enoyl-CoA  (cytosol)
   Genes: (F59F4.1) or (F58F9.7) or (F25C8.1) or (F08A8.4) or (F08A8.3) or (F08A8.2) or (acox-1) or (C48B4.1)
   Note: Synonyms: none
proteins: F59F4.1, F58F9.7, F25C8.1, F08A8.4, F08A8.3, F08A8.2, MONOMER909-4062, C48B4.1
citations:

120. Octanoyl-CoA:oxygen 2-oxidoreductase, EC 1.3.99.3
   H+ + FAD + octanoyl-CoA → FADH2 + trans-Oct-2-enoyl-CoA  (cytosol)
   Genes: (K09H11.1) or (acdh-8)
   Note: Synonyms: none
proteins: K09H11.1, K05F1.3
citations:

121. lignoceroyl-CoA synthase, EC 6.2.1.3
   ATP + CoA + lignocerate → tetracosanoyl-CoA + diphosphate + H+ + AMP  (mitochondrion)
   Genes: (acs-20) or (R09E10.4) or (acs-18) or (acs-15) or (acs-2)
   Evidence: PMID 20111596, 12529643
   Note: Synonyms: none
proteins: F28D1.9, R09E10.4, R09E10.3, R07C3.4, F28F8.2
citations:

122. Acetoacetate--CoA ligase, EC 6.2.1.16
   acetoacetate + ATP + CoA → diphosphate + H+ + AMP + acetoacetyl-CoA  (cytosol)
   Genes: sur-5
   Note: Synonyms: Acetoacetyl-CoA synthetase
proteins: K03A1.5
citations:

123. lignoceroyl-CoA synthase, EC 6.2.1.3
   ATP + CoA + lignocerate → tetracosanoyl-CoA + diphosphate + H+ + AMP  (cytosol)
   Genes: (acs-20) or (acs-14) or (acs-13) or (acs-3) or (R09E10.4) or (acs-18) or (acs-15) or (acs-16) or (acs-2) or (acs-17) or (F47G6.2)
   Evidence: PMID 20111596, 12529643
   Note: Synonyms: none
proteins: F28D1.9, Y76A2B.3, Y65B4BL.5, T08B1.6, R09E10.4, R09E10.3, R07C3.4, F37C12.7, F28F8.2, C46F4.2, F47G6.2
citations:

124. Behenoyl-CoA synthase, EC 6.2.1.3
   ATP + CoA + behenate → docosanoyl-CoA + diphosphate + H+ + AMP  (cytosol)
   Genes: (acs-20) or (acs-14) or (acs-13) or (acs-3) or (R09E10.4) or (acs-18) or (acs-15) or (acs-16) or (acs-2) or (acs-17) or (F47G6.2)
   Evidence: PMID 20111596, 12529643
   Note: Synonyms: none
proteins: F28D1.9, Y76A2B.3, Y65B4BL.5, T08B1.6, R09E10.4, R09E10.3, R07C3.4, F37C12.7, F28F8.2, C46F4.2, F47G6.2
citations:

125. Behenoyl-CoA synthase, EC 6.2.1.3
   ATP + CoA + behenate → docosanoyl-CoA + diphosphate + H+ + AMP  (mitochondrion)
   Genes: (acs-20) or (R09E10.4) or (acs-18) or (acs-15) or (acs-2)
   Evidence: PMID 20111596, 12529643
   Note: Synonyms: none
proteins: F28D1.9, R09E10.4, R09E10.3, R07C3.4, F28F8.2
citations:

126. (S)-3-Hydroxytetradecanoyl-CoA:NAD+ oxidoreductase, EC 1.1.1.35
   NAD+ + (S)-3-hydroxytetradecanoyl-CoA → H+ + NADH + 3-oxo-myristoyl-CoA  (mitochondrion)
   Genes: (F54C8.1) or (ech-9) or (B0272.3)
   Note: Synonyms: none
proteins: F54C8.1, F01G10.3, B0272.3
citations:

127. (S)-3-Hydroxytetradecanoyl-CoA:NAD+ oxidoreductase, EC 1.1.1.35
   NAD+ + (S)-3-hydroxytetradecanoyl-CoA → H+ + NADH + 3-oxo-myristoyl-CoA  (cytosol)
   Genes: (hacd-1) or (F54C8.1) or (ech-9) or (ech-8) or (B0272.3)
   Note: Synonyms: none
proteins: R09B5.6, F54C8.1, F01G10.3, F01G10.2, B0272.3
citations:

128. myristate:CoA ligase, EC 6.2.1.3
   ATP + CoA + myristate → diphosphate + H+ + AMP + myristoyl-CoA  (mitochondrion)
   Genes: (acs-2) or (acs-15) or (acs-18) or (R09E10.4)
   Evidence: PMID 12529643
   Note: Synonyms: none
proteins: F28F8.2, R07C3.4, R09E10.3, R09E10.4
citations:

129. carnitine O-myristoyltransferase, EC 2.3.1.21
   L-carnitine + myristoyl-CoA ⇌ L-Myristoylcarnitine + CoA  (mitochondrion)
   Genes: cpt-1
   Note: Synonyms: none
proteins: Y46G5A.17
citations:

130. Tetradecanoyl-CoA:(acceptor) 2,3-oxidoreductase, EC 1.3.3.6
   H+ + FAD + myristoyl-CoA → FADH2 + trans-Tetradec-2-enoyl-CoA  (mitochondrion)
   Genes: (F08A8.4) or (acox-1)
   Note: Synonyms: none
proteins: F08A8.4, MONOMER909-4062
citations:

131. Tetradecanoyl-CoA:(acceptor) 2,3-oxidoreductase, EC 1.3.99.3
   H+ + FAD + myristoyl-CoA → FADH2 + trans-Tetradec-2-enoyl-CoA  (mitochondrion)
   Genes: (acdh-7) or (acdh-10) or (acdh-8)
   Note: Synonyms: none
proteins: T25G12.5, T08G2.3, K05F1.3
citations:

132. myristate:CoA ligase, EC 6.2.1.3
   ATP + CoA + myristate → diphosphate + H+ + AMP + myristoyl-CoA  (cytosol)
   Genes: (acs-17) or (F47G6.2) or (acs-2) or (acs-16) or (acs-15) or (acs-18) or (R09E10.4) or (acs-3) or (acs-13) or (acs-14)
   Evidence: PMID 12529643
   Note: Synonyms: none
proteins: C46F4.2, F47G6.2, F28F8.2, F37C12.7, R07C3.4, R09E10.3, R09E10.4, T08B1.6, Y65B4BL.5, Y76A2B.3
citations:

133. carnitine O-myristoyltransferase, EC 2.3.1.21
   L-carnitine + myristoyl-CoA ⇌ L-Myristoylcarnitine + CoA  (cytosol)
   Genes: (cpt-2) or (cpt-1)
   Note: Synonyms: none
proteins: R07H5.2, Y46G5A.17
citations:

134. Tetradecanoyl-CoA:(acceptor) 2,3-oxidoreductase, EC 1.3.3.6
   H+ + FAD + myristoyl-CoA → FADH2 + trans-Tetradec-2-enoyl-CoA  (cytosol)
   Genes: (F59F4.1) or (F58F9.7) or (F25C8.1) or (F08A8.4) or (F08A8.3) or (F08A8.2) or (acox-1) or (C48B4.1)
   Note: Synonyms: none
proteins: F59F4.1, F58F9.7, F25C8.1, F08A8.4, F08A8.3, F08A8.2, MONOMER909-4062, C48B4.1
citations:

135. Tetradecanoyl-CoA:(acceptor) 2,3-oxidoreductase, EC 1.3.99.3
   H+ + FAD + myristoyl-CoA → FADH2 + trans-Tetradec-2-enoyl-CoA  (cytosol)
   Genes: (K09H11.1) or (acdh-8)
   Note: Synonyms: none
proteins: K09H11.1, K05F1.3
citations:

Subsystem: fatty acid degradation